One subsystem of AGORA2 Bifidobacterium breve MCC 1114, a genome-scale metabolic model of Bifidobacterium breve MCC 1114, version 2.01: 10 reactions and 8 genes.

- 5-amino-1-(5-phospho-D-ribosyl)imidazole + H2O => 4-Amino-5-hydroxymethyl-2-methylpyrimidine + glycolaldehyde + 0.5 O2 + phosphate in the cytosol. 4-amino-5-hydroxymethyl-2-methylpyrimidine synthetase, encoded by BBM1114_RS06405.
- 4-Amino-5-hydroxymethyl-2-methylpyrimidine + ATP => 4-Amino-2-methyl-5-phosphomethylpyrimidine + ADP + H+ in the cytosol. hydroxymethylpyrimidine kinase (ATP) (EC 2.7.1.49), encoded by BBM1114_RS06395.
- 4-Amino-2-methyl-5-phosphomethylpyrimidine + ATP => 2-Methyl-4-amino-5-hydroxymethylpyrimidine diphosphate + ADP in the cytosol. phosphomethylpyrimidine kinase (EC 2.7.4.7), encoded by BBM1114_RS06395.
- 2-Methyl-4-amino-5-hydroxymethylpyrimidine diphosphate + 4-Methyl-5-(2-phosphoethyl)-thiazole + H+ => Diphosphate + Thiamin monophosphate in the cytosol. thiamine-phosphate diphosphorylase (EC 2.5.1.3), no gene assigned.
- H2O + Thiamin monophosphate => phosphate + Thiamin in the cytosol. Thiamin Phosphatase (EC 3.1.3.1, 3.1.3.100, 3.1.3.2), no gene assigned.
- ATP + Thiamin => AMP + H+ + Thiamine diphosphate in the cytosol. Thiamin Pyrophosphokinase (Ec 2.7.6.2), encoded by BBM1114_RS01740.
- ATP + Thiamin monophosphate => ADP + Thiamine diphosphate in the cytosol. thiamine-phosphate kinase (EC 2.7.4.16), no gene assigned.
- 5-amino-1-(5-phospho-D-ribosyl)imidazole + H2O + NAD+ => 4-Amino-2-methyl-5-phosphomethylpyrimidine + 2 Formate + 3 H+ + NADH in the cytosol. 4-amino-2-methyl-5-phosphomethylpyrimidine synthetase, no gene assigned.
- 4-Methyl-5-(2-hydroxyethyl)-thiazole + ATP => 4-Methyl-5-(2-phosphoethyl)-thiazole + ADP + H+ in the cytosol. hydroxyethylthiazole kinase (EC 2.7.1.50), encoded by BBM1114_RS06410.
- ATP + L-cysteine + 1-deoxy-D-xylulose 5-phosphate + L-tyrosine => 4-Hydroxy-benzyl alcohol + 4-Methyl-5-(2-phosphoethyl)-thiazole + L-alanine + AMP + CO2 + H2O + H+ + Diphosphate in the cytosol. thiazole phosphate synthesis, encoded by unknown gene and BBM1114_RS02225 and BBM1114_RS01670 and BBM1114_RS02235 and BBM1114_RS02230 and unknown gene.

Genes: BBM1114_RS06405, BBM1114_RS06410, BBM1114_RS06395, BBM1114_RS02225, BBM1114_RS01670, BBM1114_RS02235, BBM1114_RS02230, BBM1114_RS01740

Subsystem: Thiamine metabolism